One subsystem of 182082.4 (emmamglass/PATHGENN), a genome-scale metabolic model of Chlamydia pneumoniae TW-183: 9 reactions and 6 genes.
The model file names no subsystems; reactions are grouped by the subsystem or pathway that their identifiers have in BiGG, VMH, KEGG or MetaCyc, so a group may be only a fragment of its pathway.
Gene identifiers with a prefix, such as cpn:CPn0740, appear to be sequence matches in KEGG and can belong to other species.

reaction | equation | compartment | EC | gene rule | PMID
L-erythro-4-Hydroxyglutamate:2-oxoglutarate aminotransferase | 2-Oxoglutarate + (2S,4R)-2-amino-4-hydroxypentanedioate <-> (2R)-2-hydroxy-4-oxopentanedioate + L-Glutamate | cytosol | 2.6.1.1, 2.6.1.23 | cpn:CPn0740 | -
Acetyl-Coa:Putrescine N-Acetyltransferase | Putrescine + Acetyl-CoA -> N-Acetylputrescine + CoA + H+ | cytosol | 2.3.1.57 | hli:HLI_15210 | -
ARGDC | L-Arginine + H+ <-> Agmatine + CO2 | cytosol | 4.1.1.19 | cpn:CPn1032 | -
Atp:L-Arginine Nomega-Phosphotransferase | ATP + L-Arginine <-> Phosphoarginine + ADP + H+ | cytosol | 2.7.3.3 | alp:LPB137_00180 | -
1-pyrroline-5-carboxylate reductase | L-Proline + NADP <-> 1-Pyrroline-5-carboxylate + NADPH + 2 H+ | cytosol | 1.5.1.2 | aka:TKWG_11425 | -
1-pyrroline-5-carboxylate reductase | NAD + L-Proline <-> NADH + 2 H+ + 1-Pyrroline-5-carboxylate | cytosol | 1.5.1.2 | aka:TKWG_11425 | -
HPROa | trans-4-Hydroxy-L-proline + NAD <-> 3-Hydroxy-L-1-pyrroline-5-carboxylate + NADH + 2 H+ | cytosol | 1.5.1.2 | aka:TKWG_11425 | -
L-hydroxyproline dehydrogenase (NADP) | NADP + trans-4-Hydroxy-L-proline <-> NADPH + 2 H+ + 3-Hydroxy-L-1-pyrroline-5-carboxylate | cytosol | 1.5.1.2 | aka:TKWG_11425 | -
4-Guanidinobutanamide amidohydrolase | 4-Guanidinobutanamide + H2O -> 4-Guanidinobutanoate + NH3 | cytosol | 3.5.1.4 | lagg:B0E33_10030 | -

Genes: cpn:CPn0740, hli:HLI_15210, cpn:CPn1032, alp:LPB137_00180, aka:TKWG_11425, lagg:B0E33_10030

Subsystem: Arginine and proline metabolism